1618916.0 (lanl/friendlyNets): genome-scale metabolic model of Parcubacteria group bacterium GW2011_GWC1_45_9
File 1618916.0.xml in the GitHub repository lanl/friendlyNets.

The model has 480 reactions, 499 metabolites and 149 genes. Metabolites by compartment: cytosol 423, extracellular space 76.
The model file names no subsystems; reactions are grouped by the subsystem or pathway that their identifiers have in BiGG, VMH, KEGG or MetaCyc, so a group may be only a fragment of its pathway.

Subsystems (reactions, genes):
- Reactions with no subsystem: 87, 87
- Transport: 80, 8
- Exchange and demand reactions: 79, 0
- Lipopolysaccharide biosynthesis: 18, 0
- Pyrimidine metabolism: 17, 7
- Porphyrin and chlorophyll metabolism: 16, 2
- Purine metabolism: 15, 5
- Arginine and proline metabolism: 12, 3
- Ubiquinone and other terpenoid-quinone biosynthesis: 11, 0
- Glycolysis / Gluconeogenesis: 8, 7
- Glycine, serine and threonine metabolism: 7, 2
- Terpenoid backbone biosynthesis: 7, 1
- Amino sugar and nucleotide sugar metabolism: 6, 2
- Pentose phosphate pathway: 6, 6
- Streptomycin biosynthesis: 5, 3
- One carbon pool by folate: 5, 4
- Alanine, aspartate and glutamate metabolism: 5, 2
- Carbon fixation in photosynthetic organisms: 4, 3
- Riboflavin metabolism: 4, 2
- Pyruvate metabolism: 4, 4
- Cysteine and methionine metabolism: 4, 3
- Starch and sucrose metabolism: 3, 1
- Valine, leucine and isoleucine degradation: 3, 1
- Lysine biosynthesis: 3, 1
- D-Alanine metabolism: 3, 2
- Peptidoglycan biosynthesis: 3, 0
- Nicotinate and nicotinamide metabolism: 3, 0
- ubiquinol-8 biosynthesis (eukaryotic): 3, 0
- glycine biosynthesis II: 3, 0
- L-methionine biosynthesis I: 3, 0
- mevalonate pathway III (archaea): 3, 0
- Fatty acid biosynthesis: 2, 1
- Fructose and mannose metabolism: 2, 1
- ATP biosynthesis: 2, 2
- superpathway of chorismate metabolism: 2, 0
- Citrate cycle (TCA cycle): 2, 0
- Lipid A-core biosynthesis (E. coli K-12): 2, 0
- glycine betaine biosynthesis IV (from glycine): 2, 0
- biotin biosynthesis I: 2, 0
- Synthesis and degradation of ketone bodies: 1, 1
- Pentose and glucuronate interconversions: 1, 1
- superoxide radicals degradation: 1, 1
- Methane metabolism: 1, 1
- Galactose metabolism: 1, 1
- Histidine metabolism: 1, 1
- rubber biosynthesis: 1, 1
- Glutathione metabolism: 1, 2
- heterolactic fermentation: 1, 1
- superpathway of methylglyoxal degradation: 1, 1
- aerobic respiration I (cytochrome c): 1, 1
- phenylmercury acetate degradation: 1, 1
- beta-Alanine metabolism: 1, 1
- pentose phosphate pathway (oxidative branch) I: 1, 2
- Glycerolipid metabolism: 1, 1
- Propanoate metabolism: 1, 1
- Nitrogen metabolism: 1, 0
- Lysine degradation: 1, 0
- Valine, leucine and isoleucine biosynthesis: 1, 0
- Tryptophan metabolism: 1, 0
- L-lysine degradation VII: 1, 0
- superpathway of (Kdo)2-lipid A biosynthesis: 1, 0
- (aminomethyl)phosphonate degradation: 1, 0
- Fatty Acid Degradation: 1, 0
- choline-O-sulfate degradation: 1, 0
- Taurine and hypotaurine metabolism: 1, 0
- Pantothenate and CoA biosynthesis: 1, 0
- Biotin metabolism: 1, 0
- Thiamine metabolism: 1, 0
- trehalose biosynthesis I: 1, 0
- D-Glutamine and D-glutamate metabolism: 1, 0
- long-chain fatty acid activation: 1, 0
- pyridoxal 5'-phosphate biosynthesis II: 1, 0
- glycogen degradation I: 1, 0

Biomass reaction biomass: 0.00280616 Heme + 0.00280616 Fe2+ + 0.00280616 Siroheme + 0.00280616 FMN + 0.0311453 phosphatidylethanolamine dioctadecanoyl + 0.0311453 Phosphatidylglycerol dioctadecanoyl + 0.00280616 Sulfate + 0.00280616 Mn2+ + 0.00280616 Pyridoxal phosphate + 0.00280616 BIOT + 0.00280616 GSH + 0.00280616 Co2+ + 0.0250106 core oligosaccharide lipid A + 0.00280616 5-Methyltetrahydrofolate + 0.00280616 Ca2+ + 0.0311453 Stearoylcardiolipin (B. subtilis) + 0.00280616 Cl- + 0.0472019 L-Tryptophan + 0.00280616 TPP + 0.285438 L-Lysine + 0.00280616 Calomide + 0.00280616 Tetrahydrofolate + 0.00280616 Ubiquinone-8 + 0.0250106 Peptidoglycan polymer (n subunits) + 0.00280616 Menaquinone 8 + 0.00280616 Riboflavin + 0.00280616 NAD + 40.1102 ATP + 0.219088 L-Glutamate + 0.0908319 UTP + 0.00280616 Spermidine + 0.00280616 CoA + 0.427934 L-Alanine + DNA replication + 0.00280616 Zn2+ + 0.211073 L-Threonine + 0.00280616 10-Formyltetrahydrofolate + 0.00280616 ACP + 0.246697 L-Arginine + 0.00280616 S-Adenosyl-L-methionine + 0.0157642 TTP + Protein biosynthesis + 0.135407 GTP + 0.375389 L-Leucine + 0.00280616 Cu2+ + 0.200831 L-Aspartate + 0.184355 L-Proline + 0.0841036 CTP + 0.00280616 2-Demethylmenaquinone 8 + 0.241799 L-Isoleucine + 0.219088 L-Glutamine + 0.00280616 NADP + 0.50987 Glycine + 0.154519 L-Phenylalanine + RNA transcription + 0.00280616 Putrescine + 0.0162769 dCTP + 0.200831 L-Asparagine + 0.127801 L-Methionine + 0.00280616 UDP-N-acetylglucosamine + 0.0157642 dATP + 0.352233 L-Valine + 0.0250106 Bactoprenyl diphosphate + 0.120677 L-Tyrosine + 0.0162769 dGTP + 0.00280616 fe3 + 0.0761465 L-Cysteine + 0.0792636 L-Histidine + 35.5403 H2O + 0.00280616 FAD + 0.179456 L-Serine + 0.00280616 K+ + 0.00280616 Mg => 0.00280616 apo-ACP + Biomass + 0.00280616 Dimethylbenzimidazole + 40 ADP + 40 H+ + 0.4846 PPi + 39.9972 Phosphate + 0.0250106 Peptidoglycan polymer (n-1 subunits) + 0.00280616 Cobinamide